AGORA2 Blautia nov ERR1022294: Plant polysaccharide degradation
Organism: Blautia nov ERR1022294
5 reactions and 4 genes.

1. a-galactosidase (stachyose) (STYSGH), EC 3.2.1.22
   H2O + Stachyose ⇌ D-Galactose + Raffinose  (cytosol)
   Genes: ERR1022294.contigs.RAST.CDS.1883

2. Raffinose galactohydrolase (RAFGH), EC 3.2.1.22
   H2O + Raffinose → D-Galactose + Sucrose  (cytosol)
   Genes: ERR1022294.contigs.RAST.CDS.1883

3. sucrose hydrolyzing enzyme (SUCR), EC 3.2.1.26
   H2O + Sucrose → D-Fructose + D-glucose  (cytosol)
   Genes: ERR1022294.contigs.RAST.CDS.2075

4. raffinose hydrolyzing enzyme (RAFH), EC 3.2.1.26
   H2O + Raffinose → D-Fructose + Melibiose  (cytosol)
   Genes: ERR1022294.contigs.RAST.CDS.543 or ERR1022294.contigs.RAST.CDS.3249

5. a-galactosidase (melibiose) (GALS3), EC 3.2.1.22
   H2O + Melibiose → D-Galactose + D-glucose  (cytosol)
   Genes: ERR1022294.contigs.RAST.CDS.1883

Genes: ERR1022294.contigs.RAST.CDS.1883, ERR1022294.contigs.RAST.CDS.543, ERR1022294.contigs.RAST.CDS.3249, ERR1022294.contigs.RAST.CDS.2075